A KEGG organism pathway
Organism: Staphylococcus aureus subsp. aureus NCTC8325 (Prokaryotes > Bacteria > Bacilli > Staphylococcus)
Genes are placed on KEGG's reference pathway by orthology. The organism may not use every step.

Reactions:
* L-Leucine <=> 4-Methyl-2-oxopentanoate. L-Leucine + 2-Oxoglutarate <=> 4-Methyl-2-oxopentanoate + L-Glutamate (R01090, EC 2.6.1.42). Catalysed by branched-chain amino acid aminotransferase: SAOUHSC_00536.
* 4-Methyl-2-oxopentanoate + Thiamin diphosphate => 3-Methyl-1-hydroxybutyl-ThPP. 4-Methyl-2-oxopentanoate + Thiamin diphosphate <=> 3-Methyl-1-hydroxybutyl-ThPP + CO2 (R07601, EC 1.2.4.4). Catalysed by 2-oxoisovalerate dehydrogenase E1 component subunit alpha: SAOUHSC_01613; 2-oxoisovalerate dehydrogenase E1 component subunit beta: SAOUHSC_01612.
* 3-Methyl-1-hydroxybutyl-ThPP + Enzyme N6-(lipoyl)lysine <=> [Dihydrolipoyllysine-residue (2-methylpropanoyl)transferase] S-(3-methylbutanoyl)dihydrolipoyllysine + Thiamin diphosphate (R07602, EC 1.2.4.4). Catalysed by 2-oxoisovalerate dehydrogenase E1 component subunit alpha: SAOUHSC_01613; 2-oxoisovalerate dehydrogenase E1 component subunit beta: SAOUHSC_01612.
* [Dihydrolipoyllysine-residue (2-methylpropanoyl)transferase] S-(3-methylbutanoyl)dihydrolipoyllysine => 3-Methylbutanoyl-CoA + Enzyme N6-(dihydrolipoyl)lysine. 3-Methylbutanoyl-CoA + Enzyme N6-(dihydrolipoyl)lysine <=> CoA + [Dihydrolipoyllysine-residue (2-methylpropanoyl)transferase] S-(3-methylbutanoyl)dihydrolipoyllysine (R04097, EC 2.3.1.168). Catalysed by 2-oxoisovalerate dehydrogenase E2 component (dihydrolipoyl transacylase): SAOUHSC_01611.
* Enzyme N6-(dihydrolipoyl)lysine => Enzyme N6-(lipoyl)lysine. Enzyme N6-(dihydrolipoyl)lysine + NAD+ <=> Enzyme N6-(lipoyl)lysine + NADH + H+ (R07618, EC 1.8.1.4). Catalysed by dihydrolipoyl dehydrogenase: SAOUHSC_01043, SAOUHSC_01614.
* 3-Methyl-2-oxobutanoic acid + Thiamin diphosphate => 2-Methyl-1-hydroxypropyl-ThPP. 3-Methyl-2-oxobutanoic acid + Thiamin diphosphate <=> 2-Methyl-1-hydroxypropyl-ThPP + CO2 (R07599, EC 1.2.4.4). Catalysed by 2-oxoisovalerate dehydrogenase E1 component subunit alpha: SAOUHSC_01613; 2-oxoisovalerate dehydrogenase E1 component subunit beta: SAOUHSC_01612.
* 2-Methyl-1-hydroxypropyl-ThPP + Enzyme N6-(lipoyl)lysine <=> [Dihydrolipoyllysine-residue (2-methylpropanoyl)transferase] S-(2-methylpropanoyl)dihydrolipoyllysine + Thiamin diphosphate (R07600, EC 1.2.4.4). Catalysed by 2-oxoisovalerate dehydrogenase E1 component subunit alpha: SAOUHSC_01613; 2-oxoisovalerate dehydrogenase E1 component subunit beta: SAOUHSC_01612.
* (S)-3-Methyl-2-oxopentanoic acid + Thiamin diphosphate => 2-Methyl-1-hydroxybutyl-ThPP. (S)-3-Methyl-2-oxopentanoic acid + Thiamin diphosphate <=> 2-Methyl-1-hydroxybutyl-ThPP + CO2 (R07603, EC 1.2.4.4). Catalysed by 2-oxoisovalerate dehydrogenase E1 component subunit alpha: SAOUHSC_01613; 2-oxoisovalerate dehydrogenase E1 component subunit beta: SAOUHSC_01612.
* Enzyme N6-(lipoyl)lysine + 2-Methyl-1-hydroxybutyl-ThPP => [Dihydrolipoyllysine-residue (2-methylpropanoyl)transferase] S-(2-methylbutanoyl)dihydrolipoyllysine + Thiamin diphosphate. 2-Methyl-1-hydroxybutyl-ThPP + Enzyme N6-(lipoyl)lysine <=> [Dihydrolipoyllysine-residue (2-methylpropanoyl)transferase] S-(2-methylbutanoyl)dihydrolipoyllysine + Thiamin diphosphate (R07604, EC 1.2.4.4). Catalysed by 2-oxoisovalerate dehydrogenase E1 component subunit alpha: SAOUHSC_01613; 2-oxoisovalerate dehydrogenase E1 component subunit beta: SAOUHSC_01612.
* [Dihydrolipoyllysine-residue (2-methylpropanoyl)transferase] S-(2-methylbutanoyl)dihydrolipoyllysine => (S)-2-Methylbutanoyl-CoA + Enzyme N6-(dihydrolipoyl)lysine. (S)-2-Methylbutanoyl-CoA + Enzyme N6-(dihydrolipoyl)lysine <=> CoA + [Dihydrolipoyllysine-residue (2-methylpropanoyl)transferase] S-(2-methylbutanoyl)dihydrolipoyllysine (R03174, EC 2.3.1.168). Catalysed by 2-oxoisovalerate dehydrogenase E2 component (dihydrolipoyl transacylase): SAOUHSC_01611.
* 2-Methylacetoacetyl-CoA => Propanoyl-CoA + Acetyl-CoA. Propanoyl-CoA + Acetyl-CoA <=> CoA + 2-Methylacetoacetyl-CoA (R00927, EC 2.3.1.16). Catalysed by acetyl-CoA acyltransferase: SAOUHSC_00195.
* Acetyl-CoA <=> Acetoacetyl-CoA. 2 Acetyl-CoA <=> CoA + Acetoacetyl-CoA (R00238, EC 2.3.1.16, 2.3.1.9). Catalysed by acetyl-CoA C-acetyltransferase: SAOUHSC_00336, SAOUHSC_00558; acetyl-CoA acyltransferase: SAOUHSC_00195.
* Acetyl-CoA + Acetoacetyl-CoA => (S)-3-Hydroxy-3-methylglutaryl-CoA. (S)-3-Hydroxy-3-methylglutaryl-CoA + CoA <=> Acetyl-CoA + H2O + Acetoacetyl-CoA (R01978, EC 2.3.3.10). Catalysed by hydroxymethylglutaryl-CoA synthase: SAOUHSC_02860.
* [Dihydrolipoyllysine-residue (2-methylpropanoyl)transferase] S-(2-methylpropanoyl)dihydrolipoyllysine => 2-Methylpropanoyl-CoA + Enzyme N6-(dihydrolipoyl)lysine. 2-Methylpropanoyl-CoA + Enzyme N6-(dihydrolipoyl)lysine <=> CoA + [Dihydrolipoyllysine-residue (2-methylpropanoyl)transferase] S-(2-methylpropanoyl)dihydrolipoyllysine (R02662, EC 2.3.1.168). Catalysed by 2-oxoisovalerate dehydrogenase E2 component (dihydrolipoyl transacylase): SAOUHSC_01611.
* (S)-Methylmalonate semialdehyde => Methylmalonate. (S)-Methylmalonate semialdehyde + NAD+ + H2O <=> Methylmalonate + NADH + H+ (R03869, EC 1.2.1.3). Catalysed by aldehyde dehydrogenase (NAD+): SAOUHSC_00132, SAOUHSC_02363.
* L-Valine <=> 3-Methyl-2-oxobutanoic acid. L-Valine + 2-Oxoglutarate <=> 3-Methyl-2-oxobutanoic acid + L-Glutamate (R01214, EC 2.6.1.42). Catalysed by branched-chain amino acid aminotransferase: SAOUHSC_00536.
* L-Isoleucine <=> (S)-3-Methyl-2-oxopentanoic acid. L-Isoleucine + 2-Oxoglutarate <=> (S)-3-Methyl-2-oxopentanoic acid + L-Glutamate (R02199, EC 2.6.1.42). Catalysed by branched-chain amino acid aminotransferase: SAOUHSC_00536.

Name of this pathway: Valine, leucine and isoleucine degradation - Staphylococcus aureus subsp. aureus NCTC8325
KEGG pathway sao00280
Class: Metabolism > Amino acid metabolism
